A KEGG organism pathway
Organism: Calothrix sp. NIES-3974 (Prokaryotes > Bacteria > Cyanobacteriota > Calothrix)
The steps and any description are KEGG's general ones. This genome's genes are matched to them by orthology.

## Reactions
Chloroacetaldehyde => Chloroacetic acid. Chloroacetaldehyde + NAD+ + H2O <=> Chloroacetic acid + NADH + H+ (R05286, EC 1.2.1.3). Catalysed by aldehyde dehydrogenase (NAD+): NIES3974_48330.
trans-3-Chloro-2-propene-1-ol => trans-3-Chloroallyl aldehyde. trans-3-Chloro-2-propene-1-ol + NAD+ <=> trans-3-Chloroallyl aldehyde + NADH + H+ (R05233, EC 1.1.1.1). Catalysed by S-(hydroxymethyl)glutathione dehydrogenase / alcohol dehydrogenase: NIES3974_04890; acetaldehyde dehydrogenase / alcohol dehydrogenase: NIES3974_05410.
trans-3-Chloroallyl aldehyde => trans-3-Chloroacrylic acid. trans-3-Chloroallyl aldehyde + H2O <=> trans-3-Chloroacrylic acid + 2 H+ (R05237, EC 1.2.1.3). Catalysed by aldehyde dehydrogenase (NAD+): NIES3974_48330.
cis-3-Chloro-2-propene-1-ol => cis-3-Chloroallyl aldehyde. cis-3-Chloro-2-propene-1-ol + NAD+ <=> cis-3-Chloroallyl aldehyde + NADH + H+ (R05234, EC 1.1.1.1). Catalysed by S-(hydroxymethyl)glutathione dehydrogenase / alcohol dehydrogenase: NIES3974_04890; acetaldehyde dehydrogenase / alcohol dehydrogenase: NIES3974_05410.
cis-3-Chloroallyl aldehyde => cis-3-Chloroacrylic acid. cis-3-Chloroallyl aldehyde + H2O <=> cis-3-Chloroacrylic acid + 2 H+ (R05238, EC 1.2.1.3). Catalysed by aldehyde dehydrogenase (NAD+): NIES3974_48330.
Acetylene => Ethylene. Acetylene + Reduced ferredoxin + 2 H+ + ATP + H2O <=> Ethylene + Oxidized ferredoxin + ADP + Orthophosphate (R05496, EC 1.18.6.1). Catalysed by nitrogenase molybdenum-iron protein alpha chain: NIES3974_31960; nitrogenase iron protein NifH: NIES3974_31950; nitrogenase molybdenum-iron protein beta chain: NIES3974_32070.

Name of this pathway: Chloroalkane and chloroalkene degradation - Calothrix sp. NIES-3974
KEGG pathway cals00625
Class: Metabolism > Xenobiotics biodegradation and metabolism
